Taurine and hypotaurine metabolism in Lacticaseibacillus paracasei subsp. paracasei Lpp230
Subsystem of Lactobacillus paracasei subsp. paracasei Lpp230 (Tjmoutinho/Lactobacillus), a genome-scale metabolic model of Lacticaseibacillus paracasei subsp. paracasei Lpp230. It holds 3 reactions and 4 genes.
The model file names no subsystems; reactions are grouped by the subsystem or pathway that their identifiers have in BiGG, VMH, KEGG or MetaCyc, so a group may be only a fragment of its pathway.

- ATP + Acetate <=> ADP + Acetylphosphate in the cytosol. ATP:acetate phosphotransferase (EC 2.7.2.1, 2.7.2.15), encoded by 1256219_._3_._peg_._1099 or 1256219_._3_._peg_._2606.
- Phosphate + Acetyl-CoA <=> CoA + Acetylphosphate in the cytosol. acetyl-CoA:phosphate acetyltransferase (EC 2.3.1.8), encoded by 1256219_._3_._peg_._1222.
- L-Arginine + Taurine <=> Ornithine + Taurocyamine in the cytosol. L-arginine:taurine amidinotransferase (EC 2.1.4.1), encoded by 1256219_._3_._peg_._434.

Genes: 1256219_._3_._peg_._1099, 1256219_._3_._peg_._2606, 1256219_._3_._peg_._434, 1256219_._3_._peg_._1222